One subsystem of AGORA 1.03 Collinsella stercoris DSM 13279, a genome-scale metabolic model of Collinsella stercoris DSM 13279: 24 reactions and 22 genes.

- 45 D-alanine + 45 ATP + Prenol-45n teichoic acid -> 45 AMP + 45 H2O + 45 Diphosphate + Prenol-45n teichoic acid-alanine substituted in the cytosol. D-alanine-polyphosphoribitol ligase, encoded by 445975.6.peg.377 and 445975.6.peg.378 and 445975.6.peg.379.
- Peptidoglycan polymer (n-1 subunits) + Prenol-45n teichoic acid-alanine substituted <-> glycerol teichoic acid (n=45), linked, D-ala substituted + Undecaprenyl phosphate in the cytosol. Teichoic acid D-alanine substituted export, encoded by 445975.6.peg.1179.
- UDP-N-acetylmuramoyl-L-alanyl-gamma-D-glutamyl-L-lysyl-D-alanyl-D-alanine + Undecaprenyl phosphate -> Undecaprenyl-diphospho-N-acetylmuramoyl-L-alanyl-gamma-D-glutamyl-L-lysyl-D-alanyl-D-alanine + UMP in the cytosol. phospho-N-acetylmuramoyl-pentapeptide-transferase (gamma-glutamate) (EC 2.7.8.13), encoded by 445975.6.peg.1359.
- Undecaprenyl phosphate + UDP-N-acetylmuramoyl-L-alanyl-D-glutamyl-meso-2,6-diaminopimeloyl-D-alanyl-D-alanine -> Undecaprenyl-diphospho-N-acetylmuramoyl-L-alanyl-D-glutamyl-meso-2,6-diaminopimeloyl-D-alanyl-D-alanine + UMP in the cytosol. phospho-N-acetylmuramoyl-pentapeptide-transferase (meso-2,6-diaminopimelate) (EC 2.7.8.13), encoded by 445975.6.peg.1359.
- UDP-N-acetyl-alpha-D-glucosamine(2-) + Undecaprenyl-diphospho-N-acetylmuramoyl-L-alanyl-D-glutamyl-meso-2,6-diaminopimeloyl-D-alanyl-D-alanine -> H+ + Undecaprenyl-diphospho-N-acetylmuramoyl-(N-acetylglucosamine)-L-ala-D-glu-meso-2,6-diaminopimeloyl-D-ala-D-ala + UDP in the cytosol. UDP-N-acetylglucosamine-N-acetylmuramyl-(pentapeptide)pyrophosphoryl-undecaprenol N-acetylglucosamine transferase (EC 2.4.1.227), no gene assigned.
- ATP + Ammonium + Undecaprenyl-diphospho-N-acetylmuramoyl-(N-acetylglucosamine)-L-ala-D-glu-meso-2,6-diaminopimeloyl-D-ala-D-ala -> ADP + H+ + phosphate + Undecaprenyl-diphospho-N-acetylmuramoyl-(N-acetylglucosamine)-L-alanyl-D-glutaminyl-meso-2,6-diaminopimeloyl-D-alanyl-D-alanine in the cytosol. glutamine synthetase (uaagmda) (EC 6.3.1.2), encoded by 445975.6.peg.606.
- Peptidoglycan polymer (n-1 subunits) + H+ + Undecaprenyl-diphospho-N-acetylmuramoyl-(N-acetylglucosamine)-L-ala-D-glu-meso-2,6-diaminopimeloyl-D-ala-D-ala -> Peptidoglycan polymer (n subunits) + CO2 + Undecaprenyl diphosphate in the cytosol. Peptidoglycan subunit synthesis, encoded by 445975.6.peg.429.
- H2O + Undecaprenyl diphosphate -> H+ + phosphate + Undecaprenyl phosphate in the cytosol. undecaprenyl-diphosphatase, encoded by 445975.6.peg.71.
- Peptidoglycan polymer (n-1 subunits) + Prenol-45n teichoic acid-glucose substituted <-> glycerol teichoic acid (n=45), linked, glucose substituted + Undecaprenyl phosphate in the cytosol. Teichoic acid glucose substituted export, encoded by 445975.6.peg.1179.
- Peptidoglycan polymer (n-1 subunits) + Prenol-45n teichoic acid <-> glycerol teichoic acid (n=45), linked, unsubstituted + Undecaprenyl phosphate in the cytosol. Teichoic acid unsubstituted export, encoded by 445975.6.peg.1179.
- Acetyl-CoA + D-Glucosamine 1-phosphate -> N-Acetyl-D-glucosamine 1-phosphate + CoA + H+ in the cytosol. glucosamine-1-phosphate N-acetyltransferase (EC 2.3.1.157, 2.3.1.4), encoded by 445975.6.peg.1619.
- ATP + Ammonium + Undecaprenyl-diphospho-N-acetylmuramoyl-(N-acetylglucosamine)-L-alanyl-D-glutamyl-L-lysyl-D-alanyl-D-alanine -> ADP + H+ + phosphate + Undecaprenyl-diphospho-N-acetylmuramoyl-(N-acetylglucosamine)-L-alanyl-D-glutaminyl-L-lysyl-D-alanyl-D-alanine in the cytosol. glutamine synthetase (uaaAgld) (EC 6.3.1.2), encoded by 445975.6.peg.606.
- ATP + Ammonium + Undecaprenyl-diphospho-N-acetylmuramoyl-(N-acetylglucosamine)-L-alanyl-gamma-D-glutamyl-L-lysyl-D-alanyl-D-alanine -> ADP + H+ + phosphate + Undecaprenyl-diphospho-N-acetylmuramoyl-(N-acetylglucosamine)-L-alanyl-D-isoglutaminyl-L-lysyl-D-alanyl-D-alanine in the cytosol. glutamine synthetase (uaaGgla) (EC 6.3.1.2, 6.3.5.-), encoded by 445975.6.peg.606.
- Glycerol 3-phosphate + fa6coa,Iso-C16:0 CoA Isohexadecanoyl-CoA <-> 1-hexadecanoyl-sn-glycerol 3-phosphate + CoA in the cytosol. Hexadecanoyl(palmitoyl)-glycerol-3-phosphate O-acyltransferase, encoded by 445975.6.peg.1044 and 445975.6.peg.1090.
- D-Glucosamine 1-phosphate <-> D-Glucosamine 6-phosphate in the cytosol. phosphoglucosamine mutase (EC 5.4.2.10), encoded by 445975.6.peg.1490 or 445975.6.peg.291.
- Glycerol 3-phosphate + Stearoyl-CoA (n-C18:0CoA) -> 1-octadecanoyl-sn-glycerol 3-phosphate + CoA in the cytosol. Stearoyl-glycerol-3-phosphate O-acyltransferase, encoded by 445975.6.peg.1044 and 445975.6.peg.1090.
- Glycerol 3-phosphate + Tetradecanoyl-CoA (n-C14:0CoA) <-> 1-tetradecanoyl-sn-glycerol 3-phosphate + CoA in the cytosol. Tetradecanoyl-CoA(myristoyl)-glycerol-3-phosphate O-acyltransferase, encoded by 445975.6.peg.1044 and 445975.6.peg.1090.
- dTDP-4-dehydro-6-deoxy-alpha-D-glucose(2-) -> dTDP-4-dehydro-6-deoxy-L-mannose(2-) in the cytosol. DTDP-4-Dehydrorhamnose 3, 5-Epimerase (EC 5.1.3.13), encoded by 445975.6.peg.1171 or 445975.6.peg.1211.
- H+ + NADPH + UDP-N-acetyl-3-O-(1-carboxyvinyl)-D-glucosamine -> NADP+ + UDP-N-acetylmuramate in the cytosol. UDP-N-acetylenolpyruvoylglucosamine reductase (EC 1.3.1.98), encoded by 445975.6.peg.1354 or 445975.6.peg.631.
- L-alanine + ATP + UDP-N-acetylmuramate -> ADP + H+ + phosphate + UDP-N-acetylmuramoyl-L-alanine in the cytosol. UDP-N-acetylmuramoyl-L-alanine synthetase (EC 6.3.2.8), encoded by 445975.6.peg.1355.
- ATP + D-Glutamate + UDP-N-acetylmuramoyl-L-alanine -> ADP + H+ + phosphate + UDP-N-acetylmuramoyl-L-alanyl-D-glutamate in the cytosol. UDP-N-acetylmuramoyl-L-alanyl-D-glutamate synthetase (EC 6.3.2.9), encoded by 445975.6.peg.1357 and 445975.6.peg.1358.
- meso-2,6-Diaminoheptanedioate + ATP + UDP-N-acetylmuramoyl-L-alanyl-D-glutamate -> ADP + H+ + phosphate + UDP-N-acetylmuramoyl-L-alanyl-D-gamma-glutamyl-meso-2,6-diaminopimelate in the cytosol. UDP-N-acetylmuramoyl-L-alanyl-D-glutamyl-meso-2,6-diaminopimelate synthetase (EC 6.3.2.13), encoded by 445975.6.peg.885.
- D-Alanyl-D-alanine + ATP + UDP-N-acetylmuramoyl-L-alanyl-D-gamma-glutamyl-meso-2,6-diaminopimelate -> ADP + H+ + phosphate + UDP-N-acetylmuramoyl-L-alanyl-D-glutamyl-meso-2,6-diaminopimeloyl-D-alanyl-D-alanine in the cytosol. UDP-N-acetylmuramoyl-L-alanyl-D-glutamyl-meso-2,6-diaminopimeloyl-D-alanyl-D-alanine synthetase (EC 6.3.2.10), encoded by 445975.6.peg.1360.
- Farnesyl diphosphate + 8 Isopentenyl diphosphate -> 8 Diphosphate + Undecaprenyl diphosphate in the cytosol. Undecaprenyl diphosphate synthase (EC 2.5.1, 2.5.1.31, 2.5.1.), no gene assigned.

Genes: 445975.6.peg.377, 445975.6.peg.378, 445975.6.peg.379, 445975.6.peg.1619, 445975.6.peg.606, 445975.6.peg.1044, 445975.6.peg.1090, 445975.6.peg.1359, 445975.6.peg.429, 445975.6.peg.1490, 445975.6.peg.291, 445975.6.peg.1171, 445975.6.peg.1211, 445975.6.peg.1179, 445975.6.peg.885, 445975.6.peg.1357, 445975.6.peg.1358, 445975.6.peg.1355, 445975.6.peg.1354, 445975.6.peg.631, 445975.6.peg.71, 445975.6.peg.1360

Subsystem: Cell wall biosynthesis